glycine biosynthesis II in Blautia sp. UBA2945
Subsystem of 1946118.0 (lanl/friendlyNets), a genome-scale metabolic model of Blautia sp. UBA2945. It holds 3 reactions.
The model file names no subsystems; reactions are grouped by the subsystem or pathway that their identifiers have in BiGG, VMH, KEGG or MetaCyc, so a group may be only a fragment of its pathway.

reaction | equation | compartment | EC | gene rule | PMID
RXN-8629 | DIHYDROLIPOYL-GCVH + NAD => PROTEIN-LIPOYLLYSINE + NADH + H+ | cytosol | 1.8.1.4 | - | -
glycine:H-protein-lipoyllysine oxidoreductase (decarboxylating, acceptor-amino-methylating) | Glycine + H+ + PROTEIN-LIPOYLLYSINE => CO2 + AMINOMETHYLDIHYDROLIPOYL-GCVH | cytosol | 1.4.4.2 | - | -
[protein]-8-S-aminomethyldihydrolipoyllysine:tetrahydrofolate aminomethyltransferase (ammonia-forming) | AMINOMETHYLDIHYDROLIPOYL-GCVH + Tetrahydrofolate => NH3 + 5-10-Methylenetetrahydrofolate + DIHYDROLIPOYL-GCVH | cytosol | 2.1.2.10 | - | -